akk_GCF_018847155.1 (Zhangjyfree/fast-mic-manuscript): glycerol-3-phosphate to fumarate electron transfer
Organism: an organism or community that the file does not name
7 reactions and 1 gene.

1. fumarate reductase (rxn08527_c0), EC 1.3.5.1
   Fumarate + Menaquinol 8 => Succinate + Menaquinone 8  (cytosol)
   Genes: NZ_CP072024_1_649

2. fumarate reductase complex (i.e. FRD, involved in anaerobic respiration, repressed in aerobic respiration) (rxn09272_c0), EC 1.3.5.1
   Succinate + Ubiquinone-8 => Fumarate + Ubiquinol-8  (cytosol)
   Genes: NZ_CP072024_1_649

3. fumarate reductase (rxn08528_c0), EC 1.3.5.1
   Fumarate + 2-Demethylmenaquinol 8 => Succinate + 2-Demethylmenaquinone 8  (cytosol)
   Genes: NZ_CP072024_1_649

4. Succinic dehydrogenase (rxn09417_c0), EC 1.3.5.1
   Succinate + Ubiquinone-6 => Fumarate + Ubiquinol-6  (cytosol)
   Genes: NZ_CP072024_1_649

5. fumarate reductase (rxn10619_c0), EC 1.3.5.1
   Fumarate + Menaquinol6 => Succinate + Menaquinone6  (cytosol)
   Genes: NZ_CP072024_1_649

6. succinate dehydrogenase (menaquinol 7:0 proton) (rxn13706_c0), EC 1.3.5.1
   Fumarate [cytosol] + mql7 [extracellular space] <=> Succinate [cytosol] + Menaquinone 7 [extracellular space]
   Genes: NZ_CP072024_1_649

7. succinate dehydrogenase (methylmenaquinol 7: 0proton) (rxn13707_c0), EC 1.3.5.1
   Fumarate [cytosol] + methymenaquinol 7 [extracellular space] => Succinate [cytosol] + methylmenaquinone 7 [extracellular space]
   Genes: NZ_CP072024_1_649